1362_or_mb1_mdr_rdr_dp_mb2_lib_bz_fix (JorgeAEP/JorgeEspejel_MasterThesis): Transport, extracellular
Organism: an organism or community that the file does not name
34 reactions and 21 genes.
The model file names no subsystems; reactions are grouped by the subsystem or pathway that their identifiers have in BiGG, VMH, KEGG or MetaCyc, so a group may be only a fragment of its pathway.

1. Assumed Passive Diffusion into Extracellular Space (12PPDRte)
   (R)-Propane-1,2-diol [cytosol] ⇌ (R)-Propane-1,2-diol [extracellular space]

2. 4 aminobutyrate reversible transport in via proton symport (ABUTt2r)
   4-Aminobutanoate [extracellular space] + H+ [extracellular space] → 4-Aminobutanoate [cytosol] + H+ [cytosol]
   Genes: EBJKAJ_01191

3. Acetaldehyde reversible transport (ACALDt)
   Acetaldehyde [extracellular space] ⇌ Acetaldehyde [cytosol]
   Genes: none (spontaneous)

4. N-acetyl-D-mannosamine transport via PTS (ACMANApts)
   N-Acetyl-D-mannosamine [extracellular space] + Phosphoenolpyruvate [cytosol] → N-Acetyl-D-mannosamine 6-phosphate [cytosol] + Pyruvate [cytosol]
   Genes: EBJKAJ_00417 and EBJKAJ_00418

5. L alanine reversible transport via proton symport (ALAt2r)
   L-Alanine [extracellular space] + H+ [extracellular space] → L-Alanine [cytosol] + H+ [cytosol]
   Genes: EBJKAJ_00711

6. Alanine-Sodium symporter (ALAt4)
   L-Alanine [extracellular space] + Sodium [extracellular space] → L-Alanine [cytosol] + Sodium [cytosol]
   Genes: EBJKAJ_00711

7. L arganine reversible transport via proton symport (ARGt2r)
   L-Arginine [extracellular space] + H+ [extracellular space] → L-Arginine [cytosol] + H+ [cytosol]
   Genes: EBJKAJ_03783 or EBJKAJ_03784

8. D-aspartate transport, extracellular (ASPDTDe)
   D-Aspartate [cytosol] ⇌ D-Aspartate [extracellular space]

9. Benzoate transport (diffusion) (BZt)
   Benzoate [extracellular space] ⇌ Benzoate [cytosol]
   Genes: none (spontaneous)

10. CO2 transporter via diffusion (CO2t)
   CO2 [extracellular space] ⇌ CO2 [cytosol]
   Genes: none (spontaneous)

11. Deoxyadenosine transport in via proton symport (DADNt2)
   Deoxyadenosine [extracellular space] + H+ [extracellular space] → Deoxyadenosine [cytosol] + H+ [cytosol]
   Genes: EBJKAJ_00511

12. Deoxycytidine transport in via proton symport (DCYTt2)
   Deoxycytidine [extracellular space] + H+ [extracellular space] → Deoxycytidine [cytosol] + H+ [cytosol]
   Genes: EBJKAJ_00511

13. Deoxyuridine transport in via proton symport (DURIt2)
   Deoxyuridine [extracellular space] + H+ [extracellular space] → Deoxyuridine [cytosol] + H+ [cytosol]
   Genes: EBJKAJ_00511

14. D lactate transport via proton symport (D_LACt2)
   H+ [extracellular space] + D-Lactate [extracellular space] → H+ [cytosol] + D-Lactate [cytosol]
   Genes: EBJKAJ_02225

15. Ethanolamine transport via diffusion  extracellular (ETHAt)
   Ethanolamine [extracellular space] ⇌ Ethanolamine [cytosol]

16. Iron  II  transport (FE2t)
   Fe2+ [extracellular space] → Fe2+ [cytosol]
   Genes: EBJKAJ_02349 or EBJKAJ_03163 or EBJKAJ_03769

17. Fructose transport via PEP:Pyr PTS (f6p generating) (FRUpts2)
   D-Fructose [extracellular space] + Phosphoenolpyruvate [cytosol] → D-Fructose 6-phosphate [cytosol] + Pyruvate [cytosol]
   Genes: EBJKAJ_00416

18. Fumarate transport via proton symport (2 H) (FUMt2_2)
   Fumarate [extracellular space] + 2 H+ [extracellular space] → Fumarate [cytosol] + 2 H+ [cytosol]
   Genes: EBJKAJ_02507

19. D-glucose transport in via proton symport (GLCt2)
   D-Glucose [extracellular space] + H+ [extracellular space] → D-Glucose [cytosol] + H+ [cytosol]
   Genes: EBJKAJ_01186 or EBJKAJ_01759

20. Glyceraldehyde facilitated diffusion (GLYALDt)
   D-Glyceraldehyde [extracellular space] ⇌ D-Glyceraldehyde [cytosol]
   Genes: EBJKAJ_01739

21. Glycerol transport via channel (GLYCt)
   Glycerol [cytosol] ⇌ Glycerol [extracellular space]
   Genes: EBJKAJ_01739

22. H2O transport via diffusion (H2Ot)
   H2O [extracellular space] ⇌ H2O [cytosol]
   Genes: EBJKAJ_01739 (can also be spontaneous)

23. HMR 9638 (HMR_9638)
   4-Aminobutanal [cytosol] ⇌ 4-Aminobutanal [extracellular space]

24. L lactate reversible transport via proton symport (L_LACt2r)
   H+ [extracellular space] + L-Lactate [extracellular space] → H+ [cytosol] + L-Lactate [cytosol]
   Genes: EBJKAJ_02225

25. Malate transport via proton symport (2 H) (MALt2_2)
   2 H+ [extracellular space] + L-Malate [extracellular space] → 2 H+ [cytosol] + L-Malate [cytosol]
   Genes: EBJKAJ_02507

26. Sodium transport (uniport) (NAt)
   Sodium [extracellular space] → Sodium [cytosol]
   Genes: EBJKAJ_01186 or EBJKAJ_03831

27. Sodium proton antiporter  HNA is 11 (NAt3_1)
   H+ [extracellular space] + Sodium [cytosol] → H+ [cytosol] + Sodium [extracellular space]
   Genes: EBJKAJ_02139

28. Phenylacetaldehyde transport  extracellular (PACALDt)
   Phenylacetaldehyde [cytosol] ⇌ Phenylacetaldehyde [extracellular space]

29. Phosphate reversible transport via symport (PIt2r)
   H+ [extracellular space] + Phosphate [extracellular space] → H+ [cytosol] + Phosphate [cytosol]
   Genes: EBJKAJ_00141

30. L proline reversible transport via proton symport (PROt2r)
   H+ [extracellular space] + L-Proline [extracellular space] → H+ [cytosol] + L-Proline [cytosol]
   Genes: EBJKAJ_01440

31. Spermidine transport in via proton antiport (SPMDt3i)
   H+ [extracellular space] + Spermidine [cytosol] → H+ [cytosol] + Spermidine [extracellular space]
   Genes: EBJKAJ_01351

32. Urea transport via facilitate diffusion (UREAt)
   Urea [extracellular space] ⇌ Urea [cytosol]
   Genes: EBJKAJ_01739

33. Uridine transport in via proton symport (URIt2)
   H+ [extracellular space] + Uridine [extracellular space] → H+ [cytosol] + Uridine [cytosol]
   Genes: EBJKAJ_00511

34. D xylose reversible transport (XYLt)
   D-Xylose [extracellular space] ⇌ D-Xylose [cytosol]

Genes: EBJKAJ_01191, EBJKAJ_00417, EBJKAJ_00418, EBJKAJ_00711, EBJKAJ_03783, EBJKAJ_03784, EBJKAJ_00511, EBJKAJ_02225, EBJKAJ_02349, EBJKAJ_03163, EBJKAJ_03769, EBJKAJ_00416, EBJKAJ_02507, EBJKAJ_01186, EBJKAJ_01759, EBJKAJ_01739, EBJKAJ_03831, EBJKAJ_02139, EBJKAJ_00141, EBJKAJ_01440, EBJKAJ_01351